Pathway: Metabolic pathways - Vibrio lentus (part 3 of 8)
KEGG pathway vle01100
Organism: Vibrio lentus (Prokaryotes > Bacteria > other Gammaproteobacteria > Vibrio)
Derived from the reference map by orthology, which does not show that the pathway is active here.

## Gluconeogenesis, oxaloacetate => fructose-6P (module M00003, complete in this genome)
Step 2: Phosphoenolpyruvate <=> 2-Phospho-D-glycerate. 2-Phospho-D-glycerate <=> Phosphoenolpyruvate + H2O (R00658, EC 4.2.1.11). Catalysed by enolase 1/2/3: eno (ISX51_03815).
Step 3: 2-Phospho-D-glycerate <=> 3-Phospho-D-glycerate (R01518, EC 5.4.2.12). Catalysed by 2,3-bisphosphoglycerate-independent phosphoglycerate mutase: gpmM (ISX51_00350).
Step 4: 3-Phospho-D-glycerate <=> 3-Phospho-D-glyceroyl phosphate. ATP + 3-Phospho-D-glycerate <=> ADP + 3-Phospho-D-glyceroyl phosphate (R01512, EC 2.7.2.3). Catalysed by phosphoglycerate kinase: ISX51_03625.
Step 5: 3-Phospho-D-glyceroyl phosphate <=> D-Glyceraldehyde 3-phosphate. D-Glyceraldehyde 3-phosphate + Orthophosphate + NAD+ <=> 3-Phospho-D-glyceroyl phosphate + NADH + H+ (R01061, EC 1.2.1.12). Catalysed by glyceraldehyde 3-phosphate dehydrogenase (phosphorylating): gap (ISX51_06025), ISX51_20820.
Step 6: D-Glyceraldehyde 3-phosphate <=> Glycerone phosphate (R01015, EC 5.3.1.1). Catalysed by triosephosphate isomerase (TIM): tpiA (ISX51_02790).
Step 7: Glycerone phosphate + D-Glyceraldehyde 3-phosphate <=> D-Fructose 1,6-bisphosphate. D-Fructose 1,6-bisphosphate <=> Glycerone phosphate + D-Glyceraldehyde 3-phosphate (R01068, EC 4.1.2.13). Catalysed by fructose-bisphosphate aldolase, class II: fbaA (ISX51_03630).
Step 8: D-Fructose 1,6-bisphosphate <=> D-Fructose 6-phosphate. D-Fructose 1,6-bisphosphate + H2O <=> D-Fructose 6-phosphate + Orthophosphate (R00762, EC 3.1.3.11). Catalysed by fructose-1,6-bisphosphatase II: glpX (ISX51_02765); fructose-1,6-bisphosphatase I: fbp (ISX51_02125).

## Ubiquinone biosynthesis, O2-independent, prokaryotes, chorismate (+ polyprenyl-PP) => ubiquinol (module M00989, complete in this genome)
Step 1: Chorismate <=> 4-Hydroxybenzoate. Reaction R01302 (ISX51_03335), as in step 1 of module M00117.
Step 2: 4-Hydroxybenzoate + all-trans-Polyprenyl diphosphate <=> 4-Hydroxy-3-polyprenylbenzoate. Reaction R05000 (ubiA), as in step 2 of module M00117.
Step 3: 4-Hydroxy-3-polyprenylbenzoate <=> 2-Polyprenylphenol. Reaction R04985 (ubiD, ISX51_02115), as in step 3 of module M00117.
Step 4: 2-Polyprenylphenol <=> 2-Polyprenyl-6-hydroxyphenol. 2-Polyprenylphenol + Prephenate + Acceptor <=> 2-Polyprenyl-6-hydroxyphenol + Phenylpyruvate + CO2 + Reduced acceptor (R13439, EC 1.97.1.15). Catalysed by 2-(all-trans-polyprenyl)phenol 6-hydroxylase (prephenate) UbiU: ISX51_04430; 2-(all-trans-polyprenyl)phenol 6-hydroxylase (prephenate) UbiV: ISX51_04425.
Step 5: 2-Polyprenyl-6-hydroxyphenol <=> 2-Polyprenyl-6-methoxyphenol. Reaction R08769 (ubiG), as in step 5 of module M00117.
Step 6: 2-Polyprenyl-6-methoxyphenol <=> 2-Methoxy-6-all-trans-polyprenyl-1,4-benzoquinol. 2-Polyprenyl-6-methoxyphenol + Prephenate + Acceptor <=> 2-Methoxy-6-all-trans-polyprenyl-1,4-benzoquinol + Phenylpyruvate + CO2 + Reduced acceptor (R13440, EC 1.97.1.15). Catalysed by 2-(all-trans-polyprenyl)phenol 6-hydroxylase (prephenate) UbiU: ISX51_04430; 2-(all-trans-polyprenyl)phenol 6-hydroxylase (prephenate) UbiV: ISX51_04425.
Step 7: 2-Methoxy-6-all-trans-polyprenyl-1,4-benzoquinol <=> 5-Methoxy-2-methyl-3-(all-trans-polyprenyl)benzene-1,4-diol. Reaction R09737 (ubiE), as in step 7 of module M00117.
Step 8: 5-Methoxy-2-methyl-3-(all-trans-polyprenyl)benzene-1,4-diol <=> 3-Demethylubiquinol. 5-Methoxy-2-methyl-3-(all-trans-polyprenyl)benzene-1,4-diol + Prephenate + Acceptor <=> 3-Demethylubiquinol + Phenylpyruvate + CO2 + Reduced acceptor (R13441, EC 1.97.1.15). Catalysed by 2-(all-trans-polyprenyl)phenol 6-hydroxylase (prephenate) UbiU: ISX51_04430; 2-(all-trans-polyprenyl)phenol 6-hydroxylase (prephenate) UbiV: ISX51_04425.
Step 9: 3-Demethylubiquinol <=> Ubiquinol. Reaction R12657 (ubiG), as in step 9 of module M00117.

## Methylcitrate cycle (module M00982, complete in this genome)
Step 1: Oxaloacetate + Propanoyl-CoA <=> 2-Methylcitrate. 2-Methylcitrate + CoA <=> Propanoyl-CoA + Oxaloacetate + H2O (R00931, EC 2.3.3.5). Catalysed by 2-methylcitrate synthase: prpC.
Step 2: 2-Methylcitrate <=> 2-Methyl-trans-aconitate. 2-Methylcitrate <=> 2-Methyl-trans-aconitate + H2O (R11263, EC 4.2.1.117). Catalysed by 2-methylcitrate dehydratase (2-methyl-trans-aconitate forming): acnD (ISX51_08550).
Step 3: 2-Methyl-trans-aconitate <=> (Z)-But-2-ene-1,2,3-tricarboxylate (R11264, EC 5.3.3.-). Catalysed by 2-methylaconitate isomerase: prpF (ISX51_08555).
Step 4: (Z)-But-2-ene-1,2,3-tricarboxylate <=> (2S,3R)-3-Hydroxybutane-1,2,3-tricarboxylate. (2S,3R)-3-Hydroxybutane-1,2,3-tricarboxylate <=> (Z)-But-2-ene-1,2,3-tricarboxylate + H2O (R04425, EC 4.2.1.99). Catalysed by aconitate hydratase 2 / 2-methylisocitrate dehydratase: acnB.
Step 5: (2S,3R)-3-Hydroxybutane-1,2,3-tricarboxylate <=> Succinate. (2S,3R)-3-Hydroxybutane-1,2,3-tricarboxylate <=> Pyruvate + Succinate (R00409, EC 4.1.3.30). Catalysed by isocitrate/methylisocitrate lyase: ISX51_16680; methylisocitrate lyase: prpB (ISX51_08540).
Step 6: Succinate <=> Fumarate. Reaction R02164 (sdhA, ISX51_05680, sdhC, sdhD, frdA, ISX51_00290, frdC, frdD), as in step 8 of module M00009.
Step 7: Fumarate <=> (S)-Malate. Reaction R01082 (ISX51_13415, ISX51_02915), as in step 9 of module M00009.
Step 8: (S)-Malate <=> Oxaloacetate. Reaction R00342 (mdh), as in step 10 of module M00009.

## Shikimate pathway, phosphoenolpyruvate + erythrose-4P => chorismate (module M00022, complete in this genome)
Step 1: Phosphoenolpyruvate + D-Erythrose 4-phosphate <=> 2-Dehydro-3-deoxy-D-arabino-heptonate 7-phosphate. Phosphoenolpyruvate + D-Erythrose 4-phosphate + H2O <=> 2-Dehydro-3-deoxy-D-arabino-heptonate 7-phosphate + Orthophosphate (R01826, EC 2.5.1.54). Catalysed by 3-deoxy-7-phosphoheptulonate synthase: ISX51_09715, ISX51_15680, aroG (ISX51_20665).
Step 2: 2-Dehydro-3-deoxy-D-arabino-heptonate 7-phosphate <=> 3-Dehydroquinate. 2-Dehydro-3-deoxy-D-arabino-heptonate 7-phosphate <=> 3-Dehydroquinate + Orthophosphate (R03083, EC 4.2.3.4). Catalysed by 3-dehydroquinate synthase: aroB (ISX51_02590).
Step 3: 3-Dehydroquinate <=> 3-Dehydroshikimate. 3-Dehydroquinate <=> 3-Dehydroshikimate + H2O (R03084, EC 4.2.1.10). Catalysed by 3-dehydroquinate dehydratase II: aroQ (ISX51_02945).
Step 4: 3-Dehydroshikimate <=> Shikimate. Shikimate + NADP+ <=> 3-Dehydroshikimate + NADPH + H+ (R02413, EC 1.1.1.25). Catalysed by shikimate dehydrogenase: aroE (ISX51_01675).
Step 5: Shikimate <=> Shikimate 3-phosphate. ATP + Shikimate <=> ADP + Shikimate 3-phosphate (R02412, EC 2.7.1.71). Catalysed by shikimate kinase: aroK (ISX51_02595).
Step 6: Shikimate 3-phosphate <=> 5-O-(1-Carboxyvinyl)-3-phosphoshikimate. Phosphoenolpyruvate + Shikimate 3-phosphate <=> Orthophosphate + 5-O-(1-Carboxyvinyl)-3-phosphoshikimate (R03460, EC 2.5.1.19). Catalysed by 3-phosphoshikimate 1-carboxyvinyltransferase: aroA (ISX51_06765).
Step 7: 5-O-(1-Carboxyvinyl)-3-phosphoshikimate <=> Chorismate. 5-O-(1-Carboxyvinyl)-3-phosphoshikimate <=> Chorismate + Orthophosphate (R01714, EC 4.2.3.5). Catalysed by chorismate synthase: aroC (ISX51_05850).

## Pyridoxal phosphate biosynthesis, erythrose-4P => pyridoxal-P (module M00124, complete in this genome)
Step 1: D-Erythrose 4-phosphate <=> 4-Phospho-D-erythronate. D-Erythrose 4-phosphate + NAD+ + H2O <=> 4-Phospho-D-erythronate + NADH + H+ (R01825, EC 1.2.1.72). Catalysed by D-erythrose 4-phosphate dehydrogenase: epd (ISX51_03620).
Step 2: 4-Phospho-D-erythronate <=> 2-Oxo-3-hydroxy-4-phosphobutanoate. 4-Phospho-D-erythronate + NAD+ <=> 2-Oxo-3-hydroxy-4-phosphobutanoate + NADH + H+ (R04210, EC 1.1.1.290). Catalysed by erythronate-4-phosphate dehydrogenase: ISX51_05890.
Step 3: 2-Oxo-3-hydroxy-4-phosphobutanoate <=> O-Phospho-4-hydroxy-L-threonine. O-Phospho-4-hydroxy-L-threonine + 2-Oxoglutarate <=> 2-Oxo-3-hydroxy-4-phosphobutanoate + L-Glutamate (R05085, EC 2.6.1.52). Catalysed by phosphoserine aminotransferase: serC (ISX51_13285).
Step 4: O-Phospho-4-hydroxy-L-threonine <=> 2-Amino-3-oxo-4-phosphonooxybutyrate. O-Phospho-4-hydroxy-L-threonine + NAD+ <=> 2-Amino-3-oxo-4-phosphonooxybutyrate + NADH + H+ (R05681, EC 1.1.1.262). Catalysed by 4-hydroxythreonine-4-phosphate dehydrogenase: pdxA (ISX51_08910).
Step 5: 2-Amino-3-oxo-4-phosphonooxybutyrate <=> 3-Amino-2-oxopropyl phosphate. 2-Amino-3-oxo-4-phosphonooxybutyrate <=> 3-Amino-2-oxopropyl phosphate + CO2 (R07406, EC 1.1.1.262). Catalysed by 4-hydroxythreonine-4-phosphate dehydrogenase: pdxA.
Step 6: 3-Amino-2-oxopropyl phosphate <=> Pyridoxine phosphate. 3-Amino-2-oxopropyl phosphate + 1-Deoxy-D-xylulose 5-phosphate <=> Pyridoxine phosphate + Orthophosphate + 2 H2O (R05838, EC 2.6.99.2). Catalysed by pyridoxine 5-phosphate synthase: pdxJ (ISX51_03780).
Step 7: Pyridoxine phosphate <=> Pyridoxal phosphate. Pyridoxine phosphate + Oxygen <=> Hydrogen peroxide + Pyridoxal phosphate (R00278, EC 1.4.3.5). Catalysed by pyridoxamine 5'-phosphate oxidase: pdxH (ISX51_22820).

## UDP-MurNAc biosynthesis, Fru-6P => UDP-MurNAc (module M00995, complete in this genome)
Step 1: D-Fructose 6-phosphate <=> D-Glucosamine 6-phosphate. L-Glutamine + D-Fructose 6-phosphate <=> L-Glutamate + D-Glucosamine 6-phosphate (R00768, EC 2.6.1.16). Catalysed by glutamine---fructose-6-phosphate transaminase (isomerizing): glmS (ISX51_09025).
Step 2: D-Glucosamine 6-phosphate <=> alpha-D-Glucosamine 1-phosphate. alpha-D-Glucosamine 1-phosphate <=> D-Glucosamine 6-phosphate (R02060, EC 5.4.2.10). Catalysed by phosphoglucosamine mutase: glmM (ISX51_04355).
Step 3: alpha-D-Glucosamine 1-phosphate <=> N-Acetyl-alpha-D-glucosamine 1-phosphate. Acetyl-CoA + alpha-D-Glucosamine 1-phosphate <=> CoA + N-Acetyl-alpha-D-glucosamine 1-phosphate (R05332, EC 2.3.1.157). Catalysed by bifunctional UDP-N-acetylglucosamine pyrophosphorylase / glucosamine-1-phosphate N-acetyltransferase: glmU (ISX51_01515).
Step 4: N-Acetyl-alpha-D-glucosamine 1-phosphate <=> UDP-N-acetyl-alpha-D-glucosamine. UTP + N-Acetyl-alpha-D-glucosamine 1-phosphate <=> Diphosphate + UDP-N-acetyl-alpha-D-glucosamine (R00416, EC 2.7.7.23). Catalysed by bifunctional UDP-N-acetylglucosamine pyrophosphorylase / glucosamine-1-phosphate N-acetyltransferase: glmU.
Step 5: UDP-N-acetyl-alpha-D-glucosamine <=> UDP-N-acetyl-3-(1-carboxyvinyl)-D-glucosamine. Phosphoenolpyruvate + UDP-N-acetyl-alpha-D-glucosamine <=> UDP-N-acetyl-3-(1-carboxyvinyl)-D-glucosamine + Orthophosphate (R00660, EC 2.5.1.7). Catalysed by UDP-N-acetylglucosamine 1-carboxyvinyltransferase: murA (ISX51_01995).
Step 6: UDP-N-acetyl-3-(1-carboxyvinyl)-D-glucosamine <=> UDP-N-acetylmuramate. UDP-N-acetylmuramate + NAD+ <=> UDP-N-acetyl-3-(1-carboxyvinyl)-D-glucosamine + NADH + H+ (R03191, EC 1.3.1.98). Catalysed by UDP-N-acetylmuramate dehydrogenase: murB (ISX51_03110). Alternatively: UDP-N-acetylmuramate + NADP+ <=> UDP-N-acetyl-3-(1-carboxyvinyl)-D-glucosamine + NADPH + H+ (R03192, EC 1.3.1.98). Catalysed by UDP-N-acetylmuramate dehydrogenase: murB.

## CMP-8eLeg5Ac7Ac biosynthesis, UDP-GlcNAc => CMP-8eLeg5Ac7Ac (module M01008, complete in this genome)
Step 1: UDP-N-acetyl-alpha-D-glucosamine <=> UDP-2-acetamido-2,6-dideoxy-beta-L-arabino-hexos-4-ulose. UDP-N-acetyl-alpha-D-glucosamine <=> UDP-2-acetamido-2,6-dideoxy-beta-L-arabino-hexos-4-ulose + H2O (R09697, EC 4.2.1.115). Catalysed by UDP-N-acetylglucosamine 4,6-dehydratase: ISX51_00540; UDP-N-acetylglucosamine 4,6-dehydratase: ISX51_00435.
Step 2: UDP-2-acetamido-2,6-dideoxy-beta-L-arabino-hexos-4-ulose <=> UDP-4-amino-4,6-dideoxy-N-acetyl-beta-L-idosamine. UDP-2-acetamido-2,6-dideoxy-beta-L-arabino-hexos-4-ulose + L-Glutamate <=> UDP-4-amino-4,6-dideoxy-N-acetyl-beta-L-idosamine + 2-Oxoglutarate (R12606, EC 2.6.1.-). Catalysed by UDP-4-amino-4,6-dideoxy-N-acetyl-beta-L-idosamine transaminase / UDP-N-acetylbacillosamine transaminase: ISX51_00430.
Step 3: UDP-4-amino-4,6-dideoxy-N-acetyl-beta-L-idosamine <=> UDP-2,4-diacetamido-2,4,6-trideoxy-beta-L-idose. UDP-4-amino-4,6-dideoxy-N-acetyl-beta-L-idosamine + Acetyl-CoA <=> UDP-2,4-diacetamido-2,4,6-trideoxy-beta-L-idose + CoA (R12561, EC 2.3.1.-). Catalysed by UDP-4-amino-4,6-dideoxy-N-acetyl-beta-L-idosamine acetyltransferase: ISX51_00415.
Step 4: UDP-2,4-diacetamido-2,4,6-trideoxy-beta-L-idose <=> UDP-2,4-diacetamido-2,4,6-trideoxy-beta-L-gulose (R12563, EC 5.1.3.-). Catalysed by UDP-2,4-diacetamido-2,4,6-trideoxy-beta-L-idose 2-epimerase: neuC (ISX51_00425).
Step 5: UDP-2,4-diacetamido-2,4,6-trideoxy-beta-L-gulose <=> 2,4-Diacetamido-2,4,6-trideoxy-beta-L-gulose. UDP-2,4-diacetamido-2,4,6-trideoxy-beta-L-gulose + H2O <=> 2,4-Diacetamido-2,4,6-trideoxy-beta-L-gulose + UDP (R12564, EC 3.6.1.-). Catalysed by UDP-2,4-diacetamido-2,4,6-trideoxy-beta-L-gulopyranose hydrolase / UDP-2-acetamido-4-(D-alanylamino)-2,4,6-trideoxy-alpha-D-mannopyranose hydrolase: ISX51_00410.
Step 6: 2,4-Diacetamido-2,4,6-trideoxy-beta-L-gulose <=> 5,7-Diacetamido-3,5,7,9-tetradeoxy-L-glycero-D-galacto-non-2-ulosonic acid. 2,4-Diacetamido-2,4,6-trideoxy-beta-L-gulose + Phosphoenolpyruvate + H2O <=> 5,7-Diacetamido-3,5,7,9-tetradeoxy-L-glycero-D-galacto-non-2-ulosonic acid + Orthophosphate (R12565, EC 2.5.1.-). Catalysed by 2,4-diacetamido-2,4,6-trideoxy-beta-L-gulose transferase: neuB (ISX51_00420).
Step 7: 5,7-Diacetamido-3,5,7,9-tetradeoxy-L-glycero-D-galacto-non-2-ulosonic acid <=> CMP-5,7-diacetamido-3,5,7,9-tetradeoxy-L-glycero-D-galacto-non-2-ulosonic acid. CTP + 5,7-Diacetamido-3,5,7,9-tetradeoxy-L-glycero-D-galacto-non-2-ulosonic acid <=> CMP-5,7-diacetamido-3,5,7,9-tetradeoxy-L-glycero-D-galacto-non-2-ulosonic acid + Diphosphate (R12568, EC 2.7.7.-). Catalysed by N,N'-diacetyl-8-epilegionaminate cytidylyltransferase: ISX51_00400.

## Tryptophan biosynthesis, chorismate => tryptophan (module M00023, complete in this genome)
Step 1: Chorismate <=> Anthranilate. Chorismate + Ammonia <=> Anthranilate + Pyruvate + H2O (R00985, EC 4.1.3.27). Catalysed by anthranilate synthase component I: ISX51_07215; anthranilate synthase component II: ISX51_07210. Alternatively: Chorismate + L-Glutamine <=> Anthranilate + Pyruvate + L-Glutamate (R00986, EC 4.1.3.27). Catalysed by anthranilate synthase component I: ISX51_07215; anthranilate synthase component II: ISX51_07210.
Step 2: Anthranilate <=> N-(5-Phospho-D-ribosyl)anthranilate. N-(5-Phospho-D-ribosyl)anthranilate + Diphosphate <=> Anthranilate + 5-Phospho-alpha-D-ribose 1-diphosphate (R01073, EC 2.4.2.18). Catalysed by anthranilate phosphoribosyltransferase: trpD (ISX51_07205).
Step 3: N-(5-Phospho-D-ribosyl)anthranilate <=> 1-(2-Carboxyphenylamino)-1-deoxy-D-ribulose 5-phosphate (R03509, EC 5.3.1.24). Catalysed by indole-3-glycerol phosphate synthase / phosphoribosylanthranilate isomerase: trpCF (ISX51_07200).
Step 4: 1-(2-Carboxyphenylamino)-1-deoxy-D-ribulose 5-phosphate <=> Indoleglycerol phosphate. 1-(2-Carboxyphenylamino)-1-deoxy-D-ribulose 5-phosphate <=> Indoleglycerol phosphate + CO2 + H2O (R03508, EC 4.1.1.48). Catalysed by indole-3-glycerol phosphate synthase / phosphoribosylanthranilate isomerase: trpCF.
Step 5: Indoleglycerol phosphate <=> L-Tryptophan. L-Serine + Indoleglycerol phosphate <=> L-Tryptophan + D-Glyceraldehyde 3-phosphate + H2O (R02722, EC 4.2.1.20). Catalysed by tryptophan synthase alpha chain: trpA (ISX51_07190); tryptophan synthase beta chain: trpB (ISX51_07195).

## De novo pyrimidine biosynthesis, glutamine (+ PRPP) => UMP (module M00051, complete in this genome)
Step 1: L-Glutamine <=> Carbamoyl phosphate. 2 ATP + L-Glutamine + HCO3- + H2O <=> 2 ADP + Orthophosphate + L-Glutamate + Carbamoyl phosphate (R00575, EC 6.3.5.5). Catalysed by carbamoyl-phosphate synthase large subunit: carB (ISX51_09355); carbamoyl-phosphate synthase small subunit: carA (ISX51_09350).
Step 2: Carbamoyl phosphate <=> N-Carbamoyl-L-aspartate. Carbamoyl phosphate + L-Aspartate <=> Orthophosphate + N-Carbamoyl-L-aspartate (R01397, EC 2.1.3.2). Catalysed by aspartate carbamoyltransferase catalytic subunit: pyrB (ISX51_01975), pyrB (ISX51_02870); aspartate carbamoyltransferase regulatory subunit: pyrI (ISX51_01980), pyrI (ISX51_02875).
Step 3: N-Carbamoyl-L-aspartate <=> (S)-Dihydroorotate. (S)-Dihydroorotate + H2O <=> N-Carbamoyl-L-aspartate (R01993, EC 3.5.2.3). Catalysed by dihydroorotase: pyrC (ISX51_16785).
Step 4: (S)-Dihydroorotate <=> Orotate. (S)-Dihydroorotate + Quinone <=> Orotate + Hydroquinone (R01868, EC 1.3.5.2). Catalysed by dihydroorotate dehydrogenase: pyrD (ISX51_15600).
Step 5: Orotate + 5-Phospho-alpha-D-ribose 1-diphosphate <=> Orotidine 5'-phosphate. Orotidine 5'-phosphate + Diphosphate <=> Orotate + 5-Phospho-alpha-D-ribose 1-diphosphate (R01870, EC 2.4.2.10). Catalysed by orotate phosphoribosyltransferase: pyrE (ISX51_00725).
Step 6: Orotidine 5'-phosphate <=> UMP. Orotidine 5'-phosphate <=> UMP + CO2 (R00965, EC 4.1.1.23). Catalysed by orotidine-5'-phosphate decarboxylase: pyrF (ISX51_12430).

## Glyoxylate cycle (module M00012, complete in this genome)
Step 1: Acetyl-CoA + Oxaloacetate <=> Citrate. Reaction R00351 (ISX51_05660, prpC), as in step 1 of module M00009.
Step 2: Citrate <=> cis-Aconitate. Reaction R01325 (acnB), as in step 2 of module M00009.
Step 3: cis-Aconitate <=> Isocitrate. Reaction R01900 (acnB), as in step 2 of module M00009.
Step 4: Isocitrate <=> Glyoxylate. Isocitrate <=> Succinate + Glyoxylate (R00479, EC 4.1.3.1). Catalysed by isocitrate/methylisocitrate lyase: ISX51_16680.
Step 5: Acetyl-CoA + Glyoxylate <=> (S)-Malate. (S)-Malate + CoA <=> Acetyl-CoA + H2O + Glyoxylate (R00472, EC 2.3.3.9). Catalysed by malate synthase: ISX51_16690.
Step 6: (S)-Malate <=> Oxaloacetate. Reaction R00342 (mdh), as in step 10 of module M00009.

## Adenine ribonucleotide degradation, AMP => Urate (module M00958, complete in this genome)
Step 1: AMP <=> IMP. Reaction R00181. No gene is listed for this step.
Step 2: IMP <=> Inosine. IMP + H2O <=> Inosine + Orthophosphate (R01126, EC 3.1.3.5). Catalysed by 5'-nucleotidase: ISX51_19160; 5'/3'-nucleotidase: surE (ISX51_03840); 5'-nucleotidase / UDP-sugar diphosphatase: ushA (ISX51_10815).
Step 3: From the substrate of step 1: AMP <=> Adenosine. AMP + H2O <=> Adenosine + Orthophosphate (R00183, EC 3.1.3.5). Catalysed by 5'-nucleotidase: ISX51_19160; 5'/3'-nucleotidase: surE; 5'-nucleotidase / UDP-sugar diphosphatase: ushA.
Step 4: Adenosine <=> Inosine. Adenosine + H2O <=> Inosine + Ammonia (R01560, EC 3.5.4.4). Catalysed by adenosine deaminase: add (ISX51_22365); purine-nucleoside/S-methyl-5'-thioadenosine phosphorylase / adenosine deaminase: pgeF (ISX51_09785).
Step 5: Inosine <=> Hypoxanthine. Inosine + Orthophosphate <=> Hypoxanthine + alpha-D-Ribose 1-phosphate (R01863, EC 2.4.2.1). Catalysed by purine-nucleoside phosphorylase: deoD (ISX51_04510), deoD (ISX51_13690), deoD (ISX51_16355); purine-nucleoside/S-methyl-5'-thioadenosine phosphorylase / adenosine deaminase: pgeF; purine/pyrimidine-nucleoside phosphorylase: ISX51_23435.
Step 6: Hypoxanthine <=> Xanthine. Hypoxanthine + NAD+ + H2O <=> Xanthine + NADH + H+ (R01768, EC 1.17.1.4). Catalysed by xanthine dehydrogenase small subunit: xdhA (ISX51_16020); xanthine dehydrogenase large subunit: xdhB (ISX51_16015).
Step 7: Xanthine <=> Urate. Xanthine + NAD+ + H2O <=> Urate + NADH + H+ (R02103, EC 1.17.1.4). Catalysed by xanthine dehydrogenase small subunit: xdhA; xanthine dehydrogenase large subunit: xdhB.

## Ornithine biosynthesis, glutamate => ornithine (module M00028, complete in this genome)
Step 1: L-Glutamate <=> N-Acetyl-L-glutamate. Acetyl-CoA + L-Glutamate <=> CoA + N-Acetyl-L-glutamate (R00259, EC 2.3.1.1). Catalysed by argininosuccinate lyase / amino-acid N-acetyltransferase: argH (ISX51_02660); amino-acid N-acetyltransferase: argA (ISX51_10425); N-acetylglutamate synthase: ISX51_14815.
Step 2: N-Acetyl-L-glutamate <=> N-Acetyl-L-glutamate 5-phosphate. ATP + N-Acetyl-L-glutamate <=> ADP + N-Acetyl-L-glutamate 5-phosphate (R02649, EC 2.7.2.8). Catalysed by acetylglutamate kinase: argB (ISX51_02670).
Step 3: N-Acetyl-L-glutamate 5-phosphate <=> N-Acetyl-L-glutamate 5-semialdehyde. N-Acetyl-L-glutamate 5-semialdehyde + Orthophosphate + NADP+ <=> N-Acetyl-L-glutamate 5-phosphate + NADPH + H+ (R03443, EC 1.2.1.38). Catalysed by N-acetyl-gamma-glutamyl-phosphate reductase: argC (ISX51_02675).
Step 4: N-Acetyl-L-glutamate 5-semialdehyde <=> N-Acetylornithine. N-Acetylornithine + 2-Oxoglutarate <=> N-Acetyl-L-glutamate 5-semialdehyde + L-Glutamate (R02283, EC 2.6.1.11). Catalysed by acetylornithine/N-succinyldiaminopimelate aminotransferase: ISX51_02550.
Step 5: N-Acetylornithine <=> L-Ornithine. N-Acetylornithine + H2O <=> Acetate + L-Ornithine (R00669, EC 3.5.1.16). Catalysed by acetylornithine deacetylase: argE (ISX51_02680).

## Guanine ribonucleotide biosynthesis, IMP => GDP,GTP (module M00050, complete in this genome)
Step 1: IMP <=> Xanthosine 5'-phosphate. IMP + NAD+ + H2O <=> Xanthosine 5'-phosphate + NADH + H+ (R01130, EC 1.1.1.205). Catalysed by IMP dehydrogenase: guaB (ISX51_10140).
Step 2: Xanthosine 5'-phosphate <=> GMP. ATP + Xanthosine 5'-phosphate + Ammonia <=> AMP + Diphosphate + GMP (R01230, EC 6.3.5.2). Catalysed by GMP synthase (glutamine-hydrolysing): guaA (ISX51_10145). Alternatively: ATP + Xanthosine 5'-phosphate + L-Glutamine + H2O <=> AMP + Diphosphate + GMP + L-Glutamate (R01231, EC 6.3.5.2). Catalysed by GMP synthase (glutamine-hydrolysing): guaA.
Step 3: GMP <=> GDP. ATP + GMP <=> ADP + GDP (R00332, EC 2.7.4.8). Catalysed by guanylate kinase: gmk (ISX51_00790).
Step 4: GDP <=> GTP. ATP + GDP <=> ADP + GTP (R00330, EC 2.7.4.6). Catalysed by nucleoside-diphosphate kinase: ndk.

## Pyrimidine ribonucleotide biosynthesis, UMP => UDP/UTP,CDP/CTP (module M00052, complete in this genome)
Step 1: UMP <=> UDP. ATP + UMP <=> ADP + UDP (R00158, EC 2.7.4.22). Catalysed by uridylate kinase: pyrH (ISX51_05160).
Step 2: UDP <=> UTP. ATP + UDP <=> ADP + UTP (R00156, EC 2.7.4.6). Catalysed by nucleoside-diphosphate kinase: ndk.
Step 3: UTP <=> CTP. ATP + UTP + Ammonia <=> ADP + Orthophosphate + CTP (R00571, EC 6.3.4.2). Catalysed by CTP synthase: ISX51_03810. Alternatively: ATP + UTP + L-Glutamine + H2O <=> ADP + Orthophosphate + CTP + L-Glutamate (R00573, EC 6.3.4.2). Catalysed by CTP synthase: ISX51_03810.
Step 4: CTP <=> CDP. ATP + CDP <=> ADP + CTP (R00570, EC 2.7.4.6). Catalysed by nucleoside-diphosphate kinase: ndk.

## ADP-LDmanHep biosynthesis, sedoheptulose-7P => ADP-LDmanHep (module M00064, complete in this genome)
Step 1: Sedoheptulose 7-phosphate <=> D-glycero-beta-D-manno-Heptose 7-phosphate (R05645, EC 5.3.1.28). Catalysed by D-sedoheptulose 7-phosphate isomerase: lpcA (ISX51_05295).
Step 2: D-glycero-beta-D-manno-Heptose 7-phosphate <=> D-glycero-beta-D-manno-Heptose 1,7-bisphosphate. ATP + D-glycero-beta-D-manno-Heptose 7-phosphate <=> ADP + D-glycero-beta-D-manno-Heptose 1,7-bisphosphate (R05646, EC 2.7.1.167). Catalysed by D-beta-D-heptose 7-phosphate kinase / D-beta-D-heptose 1-phosphate adenosyltransferase: hldE (ISX51_09140).
Step 3: D-glycero-beta-D-manno-Heptose 1,7-bisphosphate <=> D-glycero-beta-D-manno-Heptose 1-phosphate. D-glycero-beta-D-manno-Heptose 1,7-bisphosphate + H2O <=> D-glycero-beta-D-manno-Heptose 1-phosphate + Orthophosphate (R05647, EC 3.1.3.82). Catalysed by D-glycero-D-manno-heptose 1,7-bisphosphate phosphatase: gmhB (ISX51_05005).
Step 4: D-glycero-beta-D-manno-Heptose 1-phosphate <=> ADP-D-glycero-beta-D-manno-heptose. ATP + D-glycero-beta-D-manno-Heptose 1-phosphate <=> Diphosphate + ADP-D-glycero-beta-D-manno-heptose (R05644, EC 2.7.7.70). Catalysed by D-beta-D-heptose 7-phosphate kinase / D-beta-D-heptose 1-phosphate adenosyltransferase: hldE.
Step 5: ADP-D-glycero-beta-D-manno-heptose <=> ADP-L-glycero-beta-D-manno-heptose (R05176, EC 5.1.3.20). Catalysed by ADP-L-glycero-D-manno-heptose 6-epimerase: rfaD (ISX51_00615).

## Tyrosine degradation, tyrosine => homogentisate (module M00044, complete in this genome)
Step 1: L-Tyrosine <=> 3-(4-Hydroxyphenyl)pyruvate. L-Tyrosine + 2-Oxoglutarate <=> 3-(4-Hydroxyphenyl)pyruvate + L-Glutamate (R00734, EC 2.6.1.1, 2.6.1.57, 2.6.1.9). Catalysed by aspartate aminotransferase: ISX51_18670; histidinol-phosphate aminotransferase: hisC; aromatic-amino-acid transaminase: ISX51_13320.
Step 2: 3-(4-Hydroxyphenyl)pyruvate <=> Homogentisate. 3-(4-Hydroxyphenyl)pyruvate + Oxygen <=> Homogentisate + CO2 (R02521, EC 1.13.11.27). Catalysed by 4-hydroxyphenylpyruvate dioxygenase: hppD (ISX51_22960).
Step 3: Homogentisate <=> 4-Maleylacetoacetate. Homogentisate + Oxygen <=> 4-Maleylacetoacetate (R02519, EC 1.13.11.5). Catalysed by homogentisate 1,2-dioxygenase: ISX51_22965.
Step 4: 4-Maleylacetoacetate <=> 4-Fumarylacetoacetate (R03181, EC 5.2.1.2). Catalysed by maleylacetoacetate isomerase: maiA (ISX51_22975).
Step 5: 4-Fumarylacetoacetate <=> Acetoacetate + Fumarate. Acetoacetate + Fumarate <=> 4-Fumarylacetoacetate + H2O (R01364, EC 3.7.1.2). Catalysed by fumarylacetoacetate (FAA) hydrolase: ISX51_22970.

## NAD biosynthesis, aspartate => quinolinate => NAD (module M00115, complete in this genome)
Step 1: L-Aspartate <=> Iminoaspartate. L-Aspartate + Oxygen <=> Iminoaspartate + Hydrogen peroxide (R00481, EC 1.4.3.16). Catalysed by L-aspartate oxidase: nadB (ISX51_03730).
Step 2: Iminoaspartate <=> Quinolinate. Quinolinate + 2 H2O + Orthophosphate <=> Iminoaspartate + Glycerone phosphate (R04292, EC 2.5.1.72). Catalysed by quinolinate synthase: nadA (ISX51_06965).
Step 3: Quinolinate <=> Nicotinate D-ribonucleotide. Nicotinate D-ribonucleotide + Diphosphate + CO2 <=> Quinolinate + 5-Phospho-alpha-D-ribose 1-diphosphate (R03348, EC 2.4.2.19). Catalysed by nicotinate-nucleotide pyrophosphorylase (carboxylating): nadC (ISX51_04075).
Step 4: Nicotinate D-ribonucleotide <=> Deamino-NAD+. ATP + Nicotinate D-ribonucleotide <=> Diphosphate + Deamino-NAD+ (R03005, EC 2.7.7.18). Catalysed by nicotinate-nucleotide adenylyltransferase: ISX51_16805.
Step 5: Deamino-NAD+ <=> NAD+. ATP + Deamino-NAD+ + Ammonia <=> AMP + Diphosphate + NAD+ (R00189, EC 6.3.1.5). Catalysed by NAD+ synthase: nadE (ISX51_16800).

## Coenzyme A biosynthesis, pantothenate => CoA (module M00120, complete in this genome)
Step 1: Pantothenate <=> D-4'-Phosphopantothenate. ATP + Pantothenate <=> ADP + D-4'-Phosphopantothenate (R03018, EC 2.7.1.33). Catalysed by type I pantothenate kinase: coaA (ISX51_03100).
Step 2: D-4'-Phosphopantothenate <=> (R)-4'-Phosphopantothenoyl-L-cysteine. CTP + D-4'-Phosphopantothenate + L-Cysteine <=> CMP + Diphosphate + (R)-4'-Phosphopantothenoyl-L-cysteine (R04231, EC 6.3.2.5). Catalysed by phosphopantothenoylcysteine decarboxylase / phosphopantothenate---cysteine ligase: coaBC (ISX51_00710).
Step 3: (R)-4'-Phosphopantothenoyl-L-cysteine <=> Pantetheine 4'-phosphate. (R)-4'-Phosphopantothenoyl-L-cysteine <=> Pantetheine 4'-phosphate + CO2 (R03269, EC 4.1.1.36). Catalysed by phosphopantothenoylcysteine decarboxylase / phosphopantothenate---cysteine ligase: coaBC.
Step 4: Pantetheine 4'-phosphate <=> Dephospho-CoA. ATP + Pantetheine 4'-phosphate <=> Diphosphate + Dephospho-CoA (R03035, EC 2.7.7.3). Catalysed by pantetheine-phosphate adenylyltransferase: coaD (ISX51_00670).
Step 5: Dephospho-CoA <=> CoA. ATP + Dephospho-CoA <=> ADP + CoA (R00130, EC 2.7.1.24). Catalysed by dephospho-CoA kinase: coaE (ISX51_04050).

## Biotin biosynthesis, pimeloyl-ACP/CoA => biotin (module M00123, complete in this genome)
Step 1: Pimeloyl-[acyl-carrier protein] <=> 8-Amino-7-oxononanoate. Pimeloyl-[acyl-carrier protein] + L-Alanine <=> 8-Amino-7-oxononanoate + Acyl-carrier protein + CO2 (R10124, EC 2.3.1.47). Catalysed by 8-amino-7-oxononanoate synthase: bioF (ISX51_12500).
Step 2: New starting compound: Pimeloyl-CoA <=> 8-Amino-7-oxononanoate. Pimeloyl-CoA + L-Alanine <=> 8-Amino-7-oxononanoate + CoA + CO2 (R03210, EC 2.3.1.47). Catalysed by 8-amino-7-oxononanoate synthase: bioF.
Step 3: 8-Amino-7-oxononanoate <=> 7,8-Diaminononanoate. S-Adenosyl-L-methionine + 8-Amino-7-oxononanoate <=> S-Adenosyl-4-methylthio-2-oxobutanoate + 7,8-Diaminononanoate (R03231, EC 2.6.1.62). Catalysed by adenosylmethionine---8-amino-7-oxononanoate aminotransferase: bioA (ISX51_12490).
Step 4: 7,8-Diaminononanoate <=> Dethiobiotin. ATP + 7,8-Diaminononanoate + CO2 <=> ADP + Orthophosphate + Dethiobiotin (R03182, EC 6.3.3.3). Catalysed by dethiobiotin synthetase: bioD (ISX51_12510).
Step 5: Dethiobiotin <=> Biotin. Dethiobiotin + Sulfur donor + 2 S-Adenosyl-L-methionine + 2 e- + 2 H+ <=> Biotin + 2 L-Methionine + 2 5'-Deoxyadenosine (R01078, EC 2.8.1.6). Catalysed by biotin synthase: bioB (ISX51_12495).

## Ascorbate degradation, ascorbate => D-xylulose-5P (module M00550, complete in this genome)
Step 1: Ascorbate <=> L-Ascorbate 6-phosphate. Protein N(pi)-phospho-L-histidine + Ascorbate <=> Protein histidine + L-Ascorbate 6-phosphate (R07671, EC 2.7.1.194). Catalysed by ascorbate PTS system EIIA or EIIAB component: ISX51_20995, ISX51_21920; ascorbate PTS system EIIB component: ISX51_20985, ISX51_21925; ascorbate PTS system EIIC component: ISX51_20990.
Step 2: L-Ascorbate 6-phosphate <=> 3-Dehydro-L-gulonate 6-phosphate. L-Ascorbate 6-phosphate + H2O <=> 3-Dehydro-L-gulonate 6-phosphate (R07677, EC 3.1.1.-). Catalysed by L-ascorbate 6-phosphate lactonase: ulaG (ISX51_21935).
Step 3: 3-Dehydro-L-gulonate 6-phosphate <=> L-Xylulose 5-phosphate. 3-Dehydro-L-gulonate 6-phosphate + H+ <=> L-Xylulose 5-phosphate + CO2 (R07125, EC 4.1.1.85). Catalysed by 3-dehydro-L-gulonate-6-phosphate decarboxylase: ISX51_21855, ISX51_21905.
Step 4: L-Xylulose 5-phosphate <=> L-Ribulose 5-phosphate. L-Ribulose 5-phosphate <=> L-Xylulose 5-phosphate (R03244, EC 5.1.3.22). Catalysed by L-ribulose-5-phosphate 3-epimerase: ISX51_21865, ISX51_21900.
Step 5: L-Ribulose 5-phosphate <=> D-Xylulose 5-phosphate (R05850, EC 5.1.3.4). Catalysed by L-ribulose-5-phosphate 4-epimerase: ISX51_21835, ISX51_21915.

## Molybdenum cofactor biosynthesis, GTP => molybdenum cofactor (module M00880, complete in this genome)
Step 1: GTP <=> (8S)-3',8-Cyclo-7,8-dihydroguanosine 5'-triphosphate. GTP + S-Adenosyl-L-methionine + Reduced acceptor <=> (8S)-3',8-Cyclo-7,8-dihydroguanosine 5'-triphosphate + 5'-Deoxyadenosine + L-Methionine + Acceptor (R09394, EC 4.1.99.22). Catalysed by GTP 3',8-cyclase: moaA (ISX51_06310).
Step 2: (8S)-3',8-Cyclo-7,8-dihydroguanosine 5'-triphosphate <=> Precursor Z. (8S)-3',8-Cyclo-7,8-dihydroguanosine 5'-triphosphate + H2O <=> Precursor Z + Diphosphate (R11372, EC 4.6.1.17). Catalysed by cyclic pyranopterin monophosphate synthase: moaC (ISX51_06320).
Step 3: Precursor Z <=> Molybdopterin. Precursor Z + 2 Thiocarboxy-[sulfur-carrier protein] <=> Molybdopterin + 2 Sulfur-carrier protein (R09395, EC 2.8.1.12). Catalysed by molybdopterin synthase catalytic subunit: moaE (ISX51_06330).
Step 4: Molybdopterin <=> Adenylated molybdopterin. ATP + Molybdopterin <=> Diphosphate + Adenylated molybdopterin (R09726, EC 2.7.7.75). Catalysed by molybdopterin adenylyltransferase: moaB (ISX51_06315).
Step 5: Adenylated molybdopterin <=> Molybdoenzyme molybdenum cofactor. Adenylated molybdopterin + Molybdate <=> Molybdoenzyme molybdenum cofactor + AMP + H2O (R09735, EC 2.10.1.1). Catalysed by molybdopterin molybdotransferase: ISX51_15245, moeA (ISX51_17690).

## Adenine ribonucleotide biosynthesis, IMP => ADP,ATP (module M00049, complete in this genome)
Step 1: IMP <=> N6-(1,2-Dicarboxyethyl)-AMP. GTP + IMP + L-Aspartate <=> GDP + Orthophosphate + N6-(1,2-Dicarboxyethyl)-AMP (R01135, EC 6.3.4.4). Catalysed by adenylosuccinate synthase: ISX51_00120, ISX51_14390.
Step 2: N6-(1,2-Dicarboxyethyl)-AMP <=> AMP. N6-(1,2-Dicarboxyethyl)-AMP <=> Fumarate + AMP (R01083, EC 4.3.2.2). Catalysed by adenylosuccinate lyase: purB.
Step 3: AMP <=> ADP. ATP + AMP <=> 2 ADP (R00127, EC 2.7.4.3). Catalysed by adenylate kinase: adk (ISX51_05565).
Step 4: ADP <=> ATP. ATP + NDP <=> ADP + Nucleoside triphosphate (R00331, EC 2.7.4.6). Catalysed by nucleoside-diphosphate kinase: ndk.

## CMP-KDO biosynthesis, ribulose-5P => CMP-KDO (module M00063, complete in this genome)
Step 1: D-Ribulose 5-phosphate <=> D-Arabinose 5-phosphate. D-Arabinose 5-phosphate <=> D-Ribulose 5-phosphate (R01530, EC 5.3.1.13). Catalysed by arabinose-5-phosphate isomerase: kdsD (ISX51_02035).
Step 2: D-Arabinose 5-phosphate <=> 3-Deoxy-D-manno-octulosonate 8-phosphate. 3-Deoxy-D-manno-octulosonate 8-phosphate + Orthophosphate <=> Phosphoenolpyruvate + D-Arabinose 5-phosphate + H2O (R03254, EC 2.5.1.55). Catalysed by 2-dehydro-3-deoxyphosphooctonate aldolase (KDO 8-P synthase): kdsA (ISX51_10810).
Step 3: 3-Deoxy-D-manno-octulosonate 8-phosphate <=> 3-Deoxy-D-manno-octulosonate. 3-Deoxy-D-manno-octulosonate 8-phosphate + H2O <=> 3-Deoxy-D-manno-octulosonate + Orthophosphate (R03350, EC 3.1.3.45). Catalysed by 3-deoxy-D-manno-octulosonate 8-phosphate phosphatase (KDO 8-P phosphatase): kdsC (ISX51_02040).
